Lysine metabolism in Helicobacter canadensis MIT 98-5491
Subsystem of AGORA 1.03 Helicobacter canadensis MIT 98-5491, a genome-scale metabolic model of Helicobacter canadensis MIT 98-5491. It holds 10 reactions and 7 genes.

1. dihydrodipicolinate synthase (DHDPS)
   L-Aspartate 4-semialdehyde + pyruvate -> 2,3-Dihydrodipicolinate + 2 Water + proton  (cytosol)
   Genes: 537970.15.peg.1483

2. dihydrodipicolinate reductase (NADPH) (DHDPRy), EC 1.3.1.26
   2,3-Dihydrodipicolinate + proton + Nicotinamide adenine dinucleotide phosphate - reduced -> Nicotinamide adenine dinucleotide phosphate + 2,3,4,5-Tetrahydrodipicolinate  (cytosol)
   Genes: 537970.15.peg.1450

3. L,L-diaminopimelate aminotransferase (26DAPLLAT)
   LL-2,6-Diaminoheptanedioate + 2-Oxoglutarate <-> L-glutamate(1-) + Water + proton + 2,3,4,5-Tetrahydrodipicolinate  (cytosol)

4. succinyldiaminopimelate transaminase (SDPTA), EC 2.6.1.17
   2-Oxoglutarate + N-Succinyl-LL-2,6-diaminoheptanedioate <-> L-glutamate(1-) + N-Succinyl-2-L-amino-6-oxoheptanedioate  (cytosol)

5. tetrahydrodipicolinate succinylase (THDPS), EC 2.3.1.117
   Water + Succinyl-CoA + 2,3,4,5-Tetrahydrodipicolinate -> Coenzyme A + N-Succinyl-2-L-amino-6-oxoheptanedioate  (cytosol)
   Genes: 537970.15.peg.1339

6. L-2-Amino-6-oxopimelate conversion to 2,3,4,5-Tetrahydrodipicolinate (spontaneous) (L2A6ODs)
   L-2-Amino-6-oxopimelate -> Water + proton + 2,3,4,5-Tetrahydrodipicolinate  (cytosol)

7. succinyl-diaminopimelate desuccinylase (SDPDS), EC 3.5.1.18
   Water + N-Succinyl-LL-2,6-diaminoheptanedioate -> LL-2,6-Diaminoheptanedioate + Succinate  (cytosol)
   Genes: 537970.15.peg.1074

8. diaminopimelate epimerase (DAPE), EC 5.1.1.7
   LL-2,6-Diaminoheptanedioate <-> meso-2,6-Diaminoheptanedioate  (cytosol)
   Genes: 537970.15.peg.1232

9. diaminopimelate decarboxylase (DAPDC), EC 4.1.1.20
   meso-2,6-Diaminoheptanedioate + proton -> carbon dioxide + L-lysinium(1+)  (cytosol)
   Genes: 537970.15.peg.1293

10. lysine decarboxylase (LYSDC), EC 4.1.1.18
   proton + L-lysinium(1+) -> 1,5-Diaminopentane + carbon dioxide  (cytosol)
   Genes: 537970.15.peg.439

Genes: 537970.15.peg.1293, 537970.15.peg.1232, 537970.15.peg.1450, 537970.15.peg.1483, 537970.15.peg.439, 537970.15.peg.1074, 537970.15.peg.1339